One subsystem of Gilliamella_apicola_wkB1GF (mSoraya/microbial_interactions), a genome-scale metabolic model of Gilliamella apicola: 72 reactions and 79 genes.
The model file names no subsystems; reactions are grouped by the subsystem or pathway that their identifiers have in BiGG, VMH, KEGG or MetaCyc, so a group may be only a fragment of its pathway.

1. 2  hydroxymethyl phenol transport inout via proton symport
   H+ [extracellular space] + 2 Hydroxymethyl phenol [extracellular space] ⇌ H+ [cytosol] + 2 Hydroxymethyl phenol [cytosol]

2. 2 Phosphoglycolate transport inout via proton symport
   H+ [extracellular space] + 2-Phosphoglycolate [extracellular space] ⇌ 2-Phosphoglycolate [cytosol] + H+ [cytosol]

3. 4-hydroxy-L-threonine transport
   4-Hydroxy-L-threonine [extracellular space] ⇌ 4-Hydroxy-L-threonine [periplasm]
   Genes: GAPWK_RS10770 or GAPWK_RS10775

4. Adenosine transport in via proton symport
   Adenosine [extracellular space] + H+ [extracellular space] → Adenosine [cytosol] + H+ [cytosol]
   Genes: GAPWK_RS04075 or GAPWK_RS09375

5. L-arabinose transport via proton symport
   L-Arabinose [extracellular space] + H+ [extracellular space] ⇌ L-Arabinose [cytosol] + H+ [cytosol]
   Genes: WP_025316099.1 or GAPWK_RS11385

6. L-aspartate transport via ABC system, EC 3.6.3.21
   ATP [cytosol] + H2O [cytosol] + L-Aspartate [extracellular space] → ADP [cytosol] + L-Aspartate [cytosol] + H+ [cytosol] + Phosphate [cytosol]
   Genes: GAPWK_RS03435 and GAPWK_RS03440 and GAPWK_RS03445 and GAPWK_RS03450

7. L aspartate reversible transport via proton symport
   L-Aspartate [extracellular space] + H+ [extracellular space] ⇌ L-Aspartate [cytosol] + H+ [cytosol]
   Genes: gltP

8. Cadminum transport out via antiport
   Cadmium [cytosol] + H+ [extracellular space] + Potassium [extracellular space] → H+ [cytosol] + Potassium [cytosol] + Cadmium [extracellular space]

9. Cellobiose transport via PEP:Pyr PTS
   Phosphoenolpyruvate [cytosol] + Cellobiose [extracellular space] → Pyruvate [periplasm] + 6pgg c [cytosol]
   Genes: GAPWK_RS03795

10. Citrate transport via acetate antiport
   Acetate [cytosol] + Citrate [extracellular space] → Citrate [cytosol] + Acetate [extracellular space]
   Genes: WP_025316268.1

11. Citrate transport in via Ni complex
   Citrate [extracellular space] + H+ [extracellular space] + Nickel [extracellular space] → Citrate [cytosol] + H+ [cytosol] + Nickel [cytosol]

12. Cobalt (Co+2) transport via diffusion (extracellular to cytoplasm)
   Co2+ [cytosol] ⇌ Co2+ [extracellular space]
   Genes: WP_025315251.1

13. L-carnitine transport via ABC system
   ATP [cytosol] + H2O [cytosol] + L-Carnitine [extracellular space] → ADP [cytosol] + L-Carnitine [cytosol] + H+ [cytosol] + Phosphate [cytosol]

14. Cytidine transport in via proton symport
   Cytidine [extracellular space] + H+ [extracellular space] → Cytidine [cytosol] + H+ [cytosol]
   Genes: GAPWK_RS04075 or GAPWK_RS09375

15. D-alanine transport via proton symport
   D-Alanine [extracellular space] + H+ [extracellular space] ⇌ D-Alanine [cytosol] + H+ [cytosol]
   Genes: cycA

16. Dodecanoate transport via proton symport
   Dodecanoate (n-C12:0) [periplasm] + H+ [periplasm] → Dodecanoate (n-C12:0) [cytosol] + H+ [cytosol]

17. D-serine transport via proton symport
   H+ [extracellular space] + D-Serine [extracellular space] ⇌ H+ [cytosol] + D-Serine [cytosol]
   Genes: cycA

18. 1-deoxy-d-xyluose transport
   1-deoxy-D-xylulose [extracellular space] ⇌ 1-deoxy-D-xylulose [periplasm]
   Genes: GAPWK_RS10770 or GAPWK_RS10775

19. Iron (II) transport via ABC system
   ATP [cytosol] + H2O [cytosol] + Fe2+ [extracellular space] → ADP [cytosol] + Fe2+ [cytosol] + H+ [cytosol] + Phosphate [cytosol]
   Genes: feoB or (GAPWK_RS04475 and GAPWK_RS11505)

20. Iron (III) transport via ABC system, EC 3.6.3.30
   ATP [cytosol] + H2O [cytosol] + Fe3+ [extracellular space] → ADP [cytosol] + Fe3+ [cytosol] + H+ [cytosol] + Phosphate [cytosol]
   Genes: GAPWK_RS04475 and GAPWK_RS11505

21. D-fructose transport via PEP:Pyr PTS
   Phosphoenolpyruvate [cytosol] + D-Fructose [extracellular space] → D-Fructose 1-phosphate [cytosol] + Pyruvate [cytosol]
   Genes: GAPWK_RS02425 or (fruB and fruA and ptsH and ptsI)

22. Fumarate reversible transport via symport
   Fumarate [extracellular space] + H+ [extracellular space] ⇌ Fumarate [cytosol] + H+ [cytosol]
   Genes: GAPWK_RS07325

23. D-galactonate transport via proton symport, reversible
   D-Galactonate [extracellular space] + H+ [extracellular space] ⇌ D-Galactonate [cytosol] + H+ [cytosol]
   Genes: GAPWK_RS08745

24. Galactarate transport in via proton symport
   H+ [extracellular space] + D Galactarate [extracellular space] → H+ [cytosol] + D Galactarate [cytosol]
   Genes: GAPWK_RS01985

25. Galactitol transport via PEP:Pyr PTS
   Phosphoenolpyruvate [cytosol] + Galactitol [extracellular space] → Galactitol 1-phosphate [cytosol] + Pyruvate [cytosol]
   Genes: GAPWK_RS01890 and GAPWK_RS02620 and GAPWK_RS13370

26. D-galacturonate transport via proton symport, reversible
   D-Galacturonate [extracellular space] + H+ [extracellular space] ⇌ D-Galacturonate [cytosol] + H+ [cytosol]
   Genes: GAPWK_RS11260 or GAPWK_RS11305

27. D-glucosamine transport via PEP:Pyr PTS
   Phosphoenolpyruvate [cytosol] + D-Glucosamine [extracellular space] → D-Glucosamine 6-phosphate [cytosol] + Pyruvate [cytosol]
   Genes: GAPWK_RS01535 and GAPWK_RS01540 and WP_025314648.1 and ptsH and ptsI

28. D-gluconate transport via proton symport, reversible
   D-Gluconate [extracellular space] + H+ [extracellular space] ⇌ D-Gluconate [cytosol] + H+ [cytosol]
   Genes: dsdX or gntT

29. D-glucose transport via PEP:Pyr PTS
   Phosphoenolpyruvate [cytosol] + D-Glucose [extracellular space] → D-Glucose 6-phosphate [cytosol] + Pyruvate [cytosol]
   Genes: GAPWK_RS01535 and GAPWK_RS01540 and WP_025314648.1 and ptsH and ptsI

30. D-glucuronate transport via proton symport, reversible
   D-Glucuronate [extracellular space] + H+ [extracellular space] ⇌ D-Glucuronate [cytosol] + H+ [cytosol]
   Genes: GAPWK_RS11260 or GAPWK_RS11305

31. L-glutamine transport via ABC system, EC 3.6.3.21
   ATP [cytosol] + H2O [cytosol] + L-Glutamine [extracellular space] → ADP [cytosol] + L-Glutamine [cytosol] + H+ [cytosol] + Phosphate [cytosol]
   Genes: (GAPWK_RS04425 and GAPWK_RS12530 and WP_080692534.1) or (GAPWK_RS04355 and WP_025315065.1 and GAPWK_RS04425 and GAPWK_RS12540)

32. L-glutamate transport via ABC system, EC 3.6.3.21
   ATP [cytosol] + H2O [cytosol] + L-Glutamate [extracellular space] → ADP [cytosol] + L-Glutamate [cytosol] + H+ [cytosol] + Phosphate [cytosol]
   Genes: GAPWK_RS03435 and GAPWK_RS03440 and GAPWK_RS03445 and GAPWK_RS03450

33. L glutamate transport via proton symport  reversible
   L-Glutamate [extracellular space] + H+ [extracellular space] ⇌ L-Glutamate [cytosol] + H+ [cytosol]
   Genes: gltP

34. Na+/glutamate symport
   L-Glutamate [extracellular space] + Sodium [extracellular space] → L-Glutamate [cytosol] + Sodium [cytosol]
   Genes: gltS or GAPWK_RS12375

35. Glycine betaine transport via proton symport, reversible
   Glycine betaine [extracellular space] + H+ [extracellular space] ⇌ Glycine betaine [cytosol] + H+ [cytosol]

36. Hexadecanoate transport via proton symport
   H+ [periplasm] + Hexadecanoate (n-C16:0) [periplasm] → H+ [cytosol] + Hexadecanoate (n-C16:0) [cytosol]
   Genes: GAPWK_RS08045

37. Mercury transport
   Hg2+ [extracellular space] ⇌ Hg2+ [cytosol]

38. L histidine reversible transport via proton symport
   H+ [extracellular space] + L-Histidine [extracellular space] ⇌ H+ [cytosol] + L-Histidine [cytosol]
   Genes: GAPWK_RS02085

39. Hydroquinone transport inout via proton symport
   H+ [extracellular space] + Hydroquinone [extracellular space] ⇌ H+ [cytosol] + Hydroquinone [cytosol]

40. Inosine transport in via proton symport
   H+ [extracellular space] + Inosine [extracellular space] → H+ [cytosol] + Inosine [cytosol]
   Genes: GAPWK_RS04075 or GAPWK_RS09375

41. Inositol transport in via proton symport
   H+ [extracellular space] + Myo-Inositol [extracellular space] ⇌ H+ [cytosol] + Myo-Inositol [cytosol]
   Genes: uriT

42. L LACt3
   L-Lactate [cytosol] + H+ [extracellular space] → H+ [cytosol] + L-Lactate [extracellular space]
   Genes: GAPWK_RS06160

43. L malate reversible transport via proton symport
   H+ [extracellular space] + L-Malate [extracellular space] ⇌ H+ [cytosol] + L-Malate [cytosol]
   Genes: GAPWK_RS07325

44. Namalate symporter
   L-Malate [extracellular space] + Sodium [extracellular space] → L-Malate [cytosol] + Sodium [cytosol]
   Genes: GAPWK_RS02580

45. MALTHPabc
   ATP [cytosol] + H2O [cytosol] + Maltoheptaose [extracellular space] → ADP [cytosol] + H+ [cytosol] + Maltoheptaose [cytosol] + Phosphate [cytosol]

46. D-mannose transport via PEP:Pyr PTS
   Phosphoenolpyruvate [cytosol] + D-Mannose [extracellular space] → D-Mannose 6-phosphate [cytosol] + Pyruvate [cytosol]
   Genes: GAPWK_RS07960 or (GAPWK_RS01535 and GAPWK_RS01540 and WP_025314648.1 and ptsH and ptsI)

47. L-methionine transport via ABC system
   ATP [cytosol] + H2O [cytosol] + L-Methionine [extracellular space] → ADP [cytosol] + H+ [cytosol] + L-Methionine [cytosol] + Phosphate [cytosol]
   Genes: metN and GAPWK_RS12750 and GAPWK_RS12755

48. Magnesium transport in/out via permease (no H+)
   Magnesium [extracellular space] → Magnesium [cytosol]
   Genes: WP_025315251.1

49. Mannitol transport via PEP:Pyr PTS
   Phosphoenolpyruvate [cytosol] + D-Mannitol [extracellular space] → D-Mannitol 1-phosphate [cytosol] + Pyruvate [cytosol]
   Genes: GAPWK_RS03050 and ptsH and ptsI

50. Manganese transport in via proton symport
   H+ [extracellular space] + Mn2+ [extracellular space] → H+ [cytosol] + Mn2+ [cytosol]
   Genes: GAPWK_RS13910

51. Sodium proton antiporter (H:NA is 2)
   Sodium [cytosol] + 2 H+ [extracellular space] → 2 H+ [cytosol] + Sodium [extracellular space]
   Genes: GAPWK_RS12640

52. Nitrite transport in via proton symport, reversible
   H+ [extracellular space] + Nitrite [extracellular space] ⇌ H+ [cytosol] + Nitrite [cytosol]
   Genes: nirC

53. Octadecanoate transport via proton symport
   H+ [periplasm] + Octadecanoate (n-C18:0) [periplasm] → H+ [cytosol] + Octadecanoate (n-C18:0) [cytosol]
   Genes: GAPWK_RS08695

54. Octadecenoate transport via proton symport
   H+ [periplasm] + Octadecenoate (n-C18:1) [periplasm] → H+ [cytosol] + Octadecenoate (n-C18:1) [cytosol]
   Genes: GAPWK_RS08695

55. Putrescine transport via ABC system, EC 3.6.3.31
   ATP [cytosol] + H2O [cytosol] + Putrescine [extracellular space] → ADP [cytosol] + H+ [cytosol] + Phosphate [cytosol] + Putrescine [cytosol]
   Genes: GAPWK_RS05185 and WP_051516302.1 and WP_080692432.1 and GAPWK_RS05200

56. D-ribose transport via ABC system, EC 3.6.3.17
   ATP [cytosol] + H2O [cytosol] + D-Ribose [extracellular space] → ADP [cytosol] + H+ [cytosol] + Phosphate [cytosol] + D-Ribose [cytosol]
   Genes: rbsB and rbsC and rbsA and rbsD

57. L serine reversible transport via proton symport
   H+ [extracellular space] + L-Serine [extracellular space] ⇌ H+ [cytosol] + L-Serine [cytosol]
   Genes: GAPWK_RS01710

58. SKMt2
   H+ [extracellular space] + Shikimate [extracellular space] ⇌ H+ [cytosol] + Shikimate [cytosol]
   Genes: WP_051516266.1

59. Spermidine transport in via proton symport
   H+ [periplasm] + Spermidine [periplasm] → H+ [cytosol] + Spermidine [cytosol]

60. Sulfur diffusion
   Sulfur [extracellular space] ⇌ Sulfur [cytosol]
   Genes: none (spontaneous)

61. Sulfate transport via ABC system, EC 3.6.3.25
   ATP [cytosol] + H2O [cytosol] + Sulfate [extracellular space] → ADP [cytosol] + H+ [cytosol] + Phosphate [cytosol] + Sulfate [cytosol]
   Genes: WP_025315036.1

62. Thiamine transport via ABC system
   ATP [cytosol] + H2O [cytosol] + Thiamin [extracellular space] → ADP [cytosol] + H+ [cytosol] + Phosphate [cytosol] + Thiamin [cytosol]
   Genes: thiQ and thiP and thiB

63. Thymidine transport in via proton symport
   H+ [extracellular space] + Thymidine [extracellular space] → H+ [cytosol] + Thymidine [cytosol]
   Genes: GAPWK_RS04075 or GAPWK_RS09375

64. Trehalose transport via PEP:Pyr PTS, EC 2.7.1.69
   Phosphoenolpyruvate [cytosol] + Trehalose [extracellular space] → Pyruvate [cytosol] + Alpha,alpha'-Trehalose 6-phosphate [cytosol]
   Genes: ptsH and ptsI and crr and treB

65. Thiosulfate transport via ABC system, EC 3.6.3.25
   ATP [cytosol] + H2O [cytosol] + Thiosulfate [extracellular space] → ADP [cytosol] + H+ [cytosol] + Phosphate [cytosol] + Thiosulfate [cytosol]
   Genes: WP_025315036.1

66. Tetradecanoate transport via proton symport
   H+ [periplasm] + Tetradecanoate (n-C14:0) [periplasm] → H+ [cytosol] + Tetradecanoate (n-C14:0) [cytosol]

67. Uracil transport in via proton symport
   H+ [extracellular space] + Uracil [extracellular space] → H+ [cytosol] + Uracil [cytosol]
   Genes: GAPWK_RS13135 or GAPWK_RS00365

68. D-xylose transport in via proton symport
   H+ [extracellular space] + D-Xylose [extracellular space] → H+ [cytosol] + D-Xylose [cytosol]
   Genes: xylE

69. Copper transport via ABC system, EC 3.6.3.4
   ATP [cytosol] + H2O [cytosol] + Cu2+ [extracellular space] → ADP [cytosol] + Cu2+ [cytosol] + H+ [cytosol] + Phosphate [cytosol]

70. Copper export via ATPase, EC 3.6.3.4
   ATP [cytosol] + Cu2+ [cytosol] + H2O [cytosol] → ADP [cytosol] + H+ [cytosol] + Phosphate [cytosol] + Cu2+ [extracellular space]
   Genes: WP_025314362.1

71. Formate transport in via proton symport
   Formate [extracellular space] + H+ [extracellular space] → Formate [cytosol] + H+ [cytosol]
   Genes: WP_051516297.1

72. Formate transport via diffusion
   Formate [cytosol] → Formate [extracellular space]
   Genes: WP_051516297.1

Subsystem: Transport